Pathway: Monobactam biosynthesis - Bradyrhizobium sp. BWA-3-5
KEGG pathway brab00261
Organism: Bradyrhizobium sp. BWA-3-5 (Prokaryotes > Bacteria > Alphaproteobacteria > Bradyrhizobium)
The steps and any description are KEGG's general ones. This genome's genes are matched to them by orthology.
Only part of this genome's gene assignments is listed here.
Class: Metabolism > Biosynthesis of other secondary metabolites

Reactions
* Sulfate => Adenylyl sulfate. ATP + Sulfate <=> Diphosphate + Adenylyl sulfate (R00529, EC 2.7.7.4). Catalysed by bifunctional enzyme CysN/CysC: cysN (RX331_26430), cysN (RX331_27170), cysC (RX331_34965), cysN (RX331_38350); sulfate adenylyltransferase subunit 2: cysD (RX331_34960).
* (2S,4S)-4-Hydroxy-2,3,4,5-tetrahydrodipicolinate => 2,3,4,5-Tetrahydrodipicolinate. 2,3,4,5-Tetrahydrodipicolinate + NAD+ + H2O <=> (2S,4S)-4-Hydroxy-2,3,4,5-tetrahydrodipicolinate + NADH + H+ (R04198, EC 1.17.1.8). Catalysed by 4-hydroxy-tetrahydrodipicolinate reductase: dapB (RX331_00735).
* (2S,4S)-4-Hydroxy-2,3,4,5-tetrahydrodipicolinate => 2,3,4,5-Tetrahydrodipicolinate. 2,3,4,5-Tetrahydrodipicolinate + NADP+ + H2O <=> (2S,4S)-4-Hydroxy-2,3,4,5-tetrahydrodipicolinate + NADPH + H+ (R04199, EC 1.17.1.8). Catalysed by 4-hydroxy-tetrahydrodipicolinate reductase: dapB.
